Fatty Acid Degradation in an organism or community that the file does not name
Subsystem of bin6.mdl (vicru93/Community-scale-metabolic-modelling-in-AD), a genome-scale metabolic model of an organism or community that the file does not name. It holds 9 reactions and 5 genes.
The model file names no subsystems; reactions are grouped by the subsystem or pathway that their identifiers have in BiGG, VMH, KEGG or MetaCyc, so a group may be only a fragment of its pathway.

reaction | equation | compartment | EC | gene rule | PMID
rxn02679_c0: Octanoyl-CoA:oxygen 2-oxidoreductase | FAD + H+ + Octanoyl-CoA ⇌ FADH2 + (2E)-Octenoyl-CoA | cytosol | 1.3.3.6, 1.3.99.-, 1.3.99.3, 1.3.99.13 | bin6.fa_assembly.RAST.CDS.1636 and bin6.fa_assembly.RAST.CDS.1636_mRNA | -
rxn02720_c0: Lauroyl-CoA:(acceptor) 2,3-oxidoreductase | FAD + H+ + Lauroyl-CoA ⇌ FADH2 + (2E)-Dodecenoyl-CoA | cytosol | 1.3.3.6, 1.3.99.-, 1.3.99.3, 1.3.99.13 | bin6.fa_assembly.RAST.CDS.1636 and bin6.fa_assembly.RAST.CDS.1636_mRNA | -
rxn00178_c0: Acetyl-CoA:acetyl-CoA C-acetyltransferase | 2 Acetyl-CoA ⇌ CoA + Acetoacetyl-CoA | cytosol | 2.3.1.9 | (bin6.fa_assembly.RAST.CDS.1332 and bin6.fa_assembly.RAST.CDS.1332_mRNA and bin6.fa_assembly.RAST.CDS.2075) or bin6.fa_assembly.RAST.CDS.2075 | -
rxn03253_c0: Decanoyl-CoA:(acceptor) 2,3-oxidoreductase | FAD + H+ + Decanoyl-CoA ⇌ FADH2 + (2E)-Decenoyl-CoA | cytosol | 1.3.3.6, 1.3.99.-, 1.3.99.3, 1.3.99.13 | bin6.fa_assembly.RAST.CDS.1636 and bin6.fa_assembly.RAST.CDS.1636_mRNA | -
rxn01802_c0: Glutaryl-CoA:(acceptor) 2,3-oxidoreductase (decarboxylating) | FAD + H+ + Glutaryl-CoA → CO2 + Crotonyl-CoA + FADH2 | cytosol | 1.3.99.7 | bin6.fa_assembly.RAST.CDS.1636 and bin6.fa_assembly.RAST.CDS.1636_mRNA | -
rxn00872_c0: Butanoyl-CoA:oxygen 2-oxidoreductase | Crotonyl-CoA + FADH2 → FAD + H+ + Butyryl-CoA | cytosol | 1.3.3.6, 1.3.99.-, 1.3.99.3, 1.3.8.1, 1.3.99.2 | bin6.fa_assembly.RAST.CDS.1636 and bin6.fa_assembly.RAST.CDS.1636_mRNA | -
rxn02803_c0: Tetradecanoyl-CoA:(acceptor) 2,3-oxidoreductase | FAD + H+ + Myristoyl-CoA ⇌ FADH2 + (2E)-Tetradecenoyl-CoA | cytosol | 1.3.3.6, 1.3.99.-, 1.3.99.3, 1.3.99.13 | bin6.fa_assembly.RAST.CDS.1636 and bin6.fa_assembly.RAST.CDS.1636_mRNA | -
rxn00946_c0: Palmitoyl-CoA:oxygen 2-oxidoreductase | FAD + H+ + Palmitoyl-CoA ⇌ FADH2 + (2E)-Hexadecenoyl-CoA | cytosol | 1.3.3.6, 1.3.99.-, 1.3.99.3, 1.3.8.9, 1.3.99.13 | bin6.fa_assembly.RAST.CDS.1636 and bin6.fa_assembly.RAST.CDS.1636_mRNA | -
rxn03251_c0: Hexanoyl-CoA:(acceptor) 2,3-oxidoreductase | FAD + H+ + Hexanoyl-CoA ⇌ FADH2 + (2E)-Hexenoyl-CoA | cytosol | 1.3.3.6, 1.3.99.-, 1.3.99.3, 1.3.8.1, 1.3.99.13 | bin6.fa_assembly.RAST.CDS.1636 and bin6.fa_assembly.RAST.CDS.1636_mRNA | -

Genes: bin6.fa_assembly.RAST.CDS.1636, bin6.fa_assembly.RAST.CDS.1636_mRNA, bin6.fa_assembly.RAST.CDS.1332, bin6.fa_assembly.RAST.CDS.1332_mRNA, bin6.fa_assembly.RAST.CDS.2075